PR_SR_Cellulose (itsamit/BovineGut): genome-scale metabolic model of an organism or community that the file does not name
File PR_SR_Cellulose.sbml in the GitHub repository itsamit/BovineGut.

The model has 2424 reactions, 2495 metabolites and 1201 genes. Metabolites by compartment: c0sr 1149, c0pr 1120, extracellular space 221, cytosol 5.
The model file names no subsystems; reactions are grouped by the subsystem or pathway that their identifiers have in BiGG, VMH, KEGG or MetaCyc, so a group may be only a fragment of its pathway.

Subsystems (reactions, genes):
- Reactions with no subsystem: 676, 434
- Transport: 171, 117
- Exchange and demand reactions: 117, 0
- Purine metabolism: 105, 71
- Pyrimidine metabolism: 84, 72
- Porphyrin and chlorophyll metabolism: 76, 35
- Fatty acid biosynthesis: 68, 15
- Arginine and proline metabolism: 40, 27
- Phenylalanine, tyrosine and tryptophan biosynthesis: 40, 41
- Glycine, serine and threonine metabolism: 39, 43
- Glycolysis / Gluconeogenesis: 37, 42
- Lipopolysaccharide biosynthesis: 36, 27
- Cysteine and methionine metabolism: 35, 34
- Galactose metabolism: 35, 41
- Pentose and glucuronate interconversions: 32, 36
- Amino sugar and nucleotide sugar metabolism: 32, 36
- Nicotinate and nicotinamide metabolism: 31, 35
- Alanine, aspartate and glutamate metabolism: 30, 44
- Terpenoid backbone biosynthesis: 27, 19
- Starch and sucrose metabolism: 25, 44
- Histidine metabolism: 25, 24
- Valine, leucine and isoleucine biosynthesis: 25, 10
- Folate biosynthesis: 24, 19
- Pentose phosphate pathway: 24, 27
- Pantothenate and CoA biosynthesis: 23, 20
- Ubiquinone and other terpenoid-quinone biosynthesis: 21, 15
- Fructose and mannose metabolism: 20, 26
- Riboflavin metabolism: 19, 11
- Vitamin B6 metabolism: 18, 11
- Lysine biosynthesis: 18, 9
- One carbon pool by folate: 18, 11
- Propanoate metabolism: 15, 16
- Thiamine metabolism: 15, 15
- Glyoxylate and dicarboxylate metabolism: 15, 16
- Pyruvate metabolism: 14, 22
- Peptidoglycan biosynthesis: 13, 9
- Valine, leucine and isoleucine degradation: 13, 8
- Streptomycin biosynthesis: 12, 18
- Primary bile acid biosynthesis: 12, 20
- Glycerophospholipid metabolism: 12, 11
- Naphthalene degradation: 12, 3
- beta-Alanine metabolism: 10, 11
- Glutathione metabolism: 10, 8
- Biosynthesis of unsaturated fatty acids: 10, 1
- Citrate cycle (TCA cycle): 9, 8
- Inositol phosphate metabolism: 9, 9
- Atrazine degradation: 8, 5
- D-Glutamine and D-glutamate metabolism: 8, 8
- Sphingolipid metabolism: 7, 25
- Methane metabolism: 7, 13
- Phenylalanine metabolism: 7, 10
- Ascorbate and aldarate metabolism: 7, 10
- Lysine degradation: 6, 5
- Limonene and pinene degradation: 6, 4
- Anthocyanin biosynthesis: 6, 1
- Geraniol degradation: 6, 2
- Fatty acid elongation: 6, 2
- Carbon fixation in photosynthetic organisms: 6, 7
- Aminobenzoate degradation: 6, 7
- Polycyclic aromatic hydrocarbon degradation: 6, 4
- Butanoate metabolism: 6, 11
- Taurine and hypotaurine metabolism: 5, 5
- Phenylpropanoid biosynthesis: 5, 2
- Benzoate degradation: 5, 4
- Tryptophan metabolism: 5, 3
- Arachidonic acid metabolism: 4, 3
- Ether lipid metabolism: 4, 2
- Cyanoamino acid metabolism: 4, 6
- Tyrosine metabolism: 4, 3
- superpathway of chorismate metabolism: 4, 3
- Nitrogen metabolism: 4, 3
- Lipid A-core biosynthesis (E. coli K-12): 4, 3
- D-Alanine metabolism: 4, 3
- Xylene degradation: 4, 2
- Retinol metabolism: 4, 2
- Zeatin biosynthesis: 4, 2
- long-chain fatty acid activation: 4, 5
- Drug metabolism - other enzymes: 4, 5
- Phosphonate and phosphinate metabolism: 3, 3
- Drug metabolism - cytochrome P450: 3, 1
- sophoraflavanone G biosynthesis: 3, 4
- aerobic respiration I (cytochrome c): 3, 8
- Glycerolipid metabolism: 3, 4
- Glycosphingolipid biosynthesis - ganglio series: 3, 13
- superpathway of purines degradation in plants: 2, 2
- glycerol-3-phosphate to cytochrome bo oxidase electron transfer: 2, 2
- superpathway of (Kdo)2-lipid A biosynthesis: 2, 2
- Ethylbenzene degradation: 2, 2
- Selenocompound metabolism: 2, 2
- 2-deoxy-D-glucose 6-phosphate degradation: 2, 2
- poly(ribitol phosphate) wall teichoic acid biosynthesis I (B. subtilis): 2, 1
- Sulfur metabolism: 2, 2
- citrate lyase activation: 2, 2
- Clavulanic acid biosynthesis: 2, 2
- 1,3-propanediol biosynthesis (engineered): 2, 4
- DDT degradation: 2, 2
- Chloroalkane and chloroalkene degradation: 2, 1
- rubber biosynthesis: 2, 2
- Fatty Acid Degradation: 2, 2
- superpathway of phospholipid biosynthesis II (plants): 2, 2
- ATP biosynthesis: 2, 11
- adenosylcobalamin biosynthesis II (aerobic): 2, 1
- Dioxin degradation: 2, 2
- lactose degradation II: 2, 12
- L-lysine biosynthesis V: 2, 2
- Sesquiterpenoid and triterpenoid biosynthesis: 2, 2
- Carbon fixation pathways in prokaryotes: 2, 7
- sedoheptulose bisphosphate bypass: 2, 5
- 2'-deoxymugineic acid phytosiderophore biosynthesis: 2, 2
- L-isoleucine degradation I: 2, 0
- L-leucine degradation I: 2, 0
- superpathway of branched chain amino acid biosynthesis: 2, 0
- Biosynthesis of 12-, 14- and 16-membered macrolides: 2, 1
- Steroid biosynthesis: 2, 1
- (aminomethyl)phosphonate degradation: 1, 1
- fructan biosynthesis: 1, 2
- glycerol degradation I: 1, 1
- galactitol degradation: 1, 2
- glycerol degradation V: 1, 6
- heterolactic fermentation: 1, 1
- Biotin metabolism: 1, 1
- ophiobolin F biosynthesis: 1, 2
- Metabolism of xenobiotics by cytochrome P450: 1, 1
- Styrene degradation: 1, 1
- L-cysteine degradation III: 1, 1
- Monoterpenoid biosynthesis: 1, 1
- S-adenosyl-L-methionine cycle I: 1, 1
- pyruvate fermentation to opines: 1, 1
- Lipoic acid metabolism: 1, 1
- succinoglycan biosynthesis: 1, 1
- Indole alkaloid biosynthesis: 1, 1
- glucose and glucose-1-phosphate degradation: 1, 1
- Caprolactam degradation: 1, 1
- enterobacterial common antigen biosynthesis: 1, 1
- superpathway of phospholipid biosynthesis I (bacteria): 1, 0
- L-lysine biosynthesis I: 1, 0
- Butirosin and neomycin biosynthesis: 1, 0
- aminopropanol phosphate biosynthesis II: 1, 0

Biomass reaction GramNegativeBiomass auto biomass: 0.0250106 Peptidoglycan polymer (n subunits) + 0.154519 L-Phenylalanine + 0.010648 Phosphatidylglycerol dioctadecanoyl + 0.00309647 FAD + Protein biosynthesis + 0.010648 phosphatidylethanolamine dioctadecanoyl + 0.010648 Diisoheptadecanoylphosphatidylglycerol + 0.285438 L-Lysine + 0.135407 GTP + 0.00309647 CoA + 0.00309647 Ca2+ + 0.0160207 dGTP + 0.00309647 Siroheme + 40.1102 ATP + 0.241799 L-Isoleucine + 0.00309647 NAD + 0.00309647 Pyridoxal phosphate + 0.010648 Isoheptadecanoylcardiolipin (B. subtilis) + 0.010648 Dianteisoheptadecanoylphosphatidylethanolamine + 0.211073 L-Threonine + 0.120677 L-Tyrosine + 0.246697 L-Arginine + 0.00309647 Mn2+ + 0.0908319 UTP + 0.00309647 ACP + 0.427934 L-Alanine + 0.00309647 Mg + 0.352233 L-Valine + 0.00309647 NADP + DNA replication + 0.375389 L-Leucine + 0.0792636 L-Histidine + 0.010648 Anteisoheptadecanoylcardiolipin (B. subtilis) + 0.00309647 Heme + 0.00309647 Cu2+ + 0.0160207 dCTP + 0.00309647 fe3 + RNA transcription + 0.00309647 Putrescine + 0.00309647 K+ + 0.010648 Diisoheptadecanoylphosphatidylethanolamine + 0.00309647 10-Formyltetrahydrofolate + 0.0472019 L-Tryptophan + 0.010648 Stearoylcardiolipin (B. subtilis) + 0.00309647 Co2+ + 0.0250106 core oligosaccharide lipid A + 0.00309647 Sulfate + 0.219088 L-Glutamine + 0.50987 Glycine + 0.0841036 CTP + 0.00309647 Riboflavin + 0.00309647 Zn2+ + 0.0250106 Bactoprenyl diphosphate + 0.0160207 dATP + 0.0160207 TTP + 0.00309647 5-Methyltetrahydrofolate + 0.184355 L-Proline + 0.00309647 GSH + 0.00309647 S-Adenosyl-L-methionine + 0.00309647 Calomide + 0.010648 Dianteisoheptadecanoylphosphatidylglycerol + 0.0761465 L-Cysteine + 0.00309647 Cl- => Biomass + 0.00309647 Dimethylbenzimidazole + 0.00309647 apo-ACP + 39.9969 Phosphate + 0.0250106 Peptidoglycan polymer (n-1 subunits) + 0.00309647 Cobinamide + 40 H+ + 40 ADP

Biomass reaction GramNegativeBiomass auto biomass: 0.010648 Isoheptadecanoylcardiolipin (B. subtilis) + 0.010648 Phosphatidylglycerol dioctadecanoyl + 0.010648 Diisoheptadecanoylphosphatidylethanolamine + 0.127801 L-Methionine + 0.00309647 Cl- + 0.00309647 Mg + 0.00309647 FAD + 0.0761465 L-Cysteine + 0.00309647 NADP + 0.010648 Anteisoheptadecanoylcardiolipin (B. subtilis) + 0.010648 Stearoylcardiolipin (B. subtilis) + DNA replication + 0.154519 L-Phenylalanine + 0.00309647 NAD + 0.0472019 L-Tryptophan + 0.00309647 Tetrahydrofolate + 0.00309647 CoA + 0.0792636 L-Histidine + 0.0908319 UTP + 0.0160207 dATP + 0.00309647 Spermidine + 0.211073 L-Threonine + Protein biosynthesis + 0.00309647 S-Adenosyl-L-methionine + 0.00309647 Pyridoxal phosphate + 0.010648 phosphatidylethanolamine dioctadecanoyl + 0.0160207 dGTP + 0.00309647 Ubiquinone-8 + 0.219088 L-Glutamine + 0.0160207 TTP + 0.375389 L-Leucine + 0.00309647 Zn2+ + 0.120677 L-Tyrosine + 0.00309647 K+ + 0.00309647 Putrescine + 0.00309647 TPP + 0.352233 L-Valine + 0.00309647 Co2+ + 0.00309647 Heme + 0.0250106 core oligosaccharide lipid A + 0.0160207 dCTP + 40.1102 ATP + RNA transcription + 0.00309647 Menaquinone 8 + 0.179456 L-Serine + 0.00309647 Ca2+ + 0.00309647 Fe2+ + 0.00309647 Siroheme + 0.0250106 Bactoprenyl diphosphate + 0.50987 Glycine + 0.246697 L-Arginine + 0.010648 Dianteisoheptadecanoylphosphatidylglycerol + 0.010648 Dianteisoheptadecanoylphosphatidylethanolamine + 0.0841036 CTP + 0.010648 Diisoheptadecanoylphosphatidylglycerol + 0.00309647 5-Methyltetrahydrofolate + 0.00309647 Riboflavin + 0.241799 L-Isoleucine + 0.200831 L-Aspartate + 0.00309647 GSH + 0.00309647 Sulfate + 0.00309647 Calomide + 0.00309647 2-Demethylmenaquinone 8 + 0.184355 L-Proline + 0.00309647 Cu2+ + 0.00309647 10-Formyltetrahydrofolate + 0.0250106 Peptidoglycan polymer (n subunits) + 0.00309647 ACP + 0.427934 L-Alanine + 0.00309647 fe3 => Biomass + 0.00309647 Cobinamide + 0.484601 PPi + 39.9969 Phosphate + 40 ADP + 0.00309647 Dimethylbenzimidazole + 0.00309647 apo-ACP + 0.0250106 Peptidoglycan polymer (n-1 subunits) + 40 H+